BPE_RA12 (Devlin-Moyer/macaw): Drug metabolism - cytochrome P450
Organism: an organism or community that the file does not name
4 reactions and 9 genes.

- Glutathione + Aldophosphamide => H2O + 4-Glutathionyl cyclophosphamide in the system. 4-glutathionyl cyclophosphamide hydrolase (EC 2.5.1.18), encoded by BP0075 or BP0519 or BP1006 or BP1664 or BP2891 or BP3659.
- NADH + H+ + Aldophosphamide => NAD+ + Alcophosphamide in the system. alcophosphamide:NAD+ oxidoreductase (EC 1.1.1.1), encoded by BP0777 or BP2601 or BP3751.
- NAD+ + 2-Phenyl-1,3-propanediol monocarbamate => NADH + H+ + 3-Carbamoyl-2-phenylpropionaldehyde in the system. 2-phenyl-1,3-propanediol monocarbamate:NAD+ oxidoreductase (EC 1.1.1.1), encoded by BP0777 or BP2601 or BP3751.
- NAD+ + 4-Hydroxy-5-phenyltetrahydro-1,3-oxazin-2-one => NADH + H+ + 5-Phenyl-1,3-oxazinane-2,4-dione in the system. 4-hydroxy-5-phenyltetrahydro-1,3-oxazin-2-one:NAD+ oxidoreductase (EC 1.1.1.1), encoded by BP0777 or BP2601 or BP3751.